Peptide metabolism in Cutibacterium acnes HL044PA1
Subsystem of AGORA2 Cutibacterium acnes HL044PA1, a genome-scale metabolic model of Cutibacterium acnes HL044PA1, version 2.01. It holds 18 reactions and 4 genes.

1. Hydrolysis of L-alanyl-L-aspartate (ALAASP1c), EC 3.4.11.23
   L-alanyl-L-aspartate + H2O ⇌ L-alanine + L-aspartate  (cytosol)
   Genes: (HMPREF9607_RS02255 or HMPREF9607_RS01460) or HMPREF9607_RS02445 or HMPREF9607_RS04835 or HMPREF9607_RS04835
   MetaNetX MNXR63966

2. Hydrolysis of L-alanyl-L-glutamine (ALAGLN1c), EC 3.4.11.23
   L-alanyl-L-glutamine + H2O ⇌ L-alanine + L-glutamine  (cytosol)
   Genes: (HMPREF9607_RS01460 or HMPREF9607_RS02255) or HMPREF9607_RS02445 or HMPREF9607_RS04835 or HMPREF9607_RS04835
   MetaNetX MNXR63967

3. Hydrolysis of L-alanyl-L-glutamate (ALAGLU1c), EC 3.4.11.23
   L-alanyl-L-glutamate + H2O ⇌ L-alanine + L-glutamate  (cytosol)
   Genes: (HMPREF9607_RS01460 or HMPREF9607_RS02255) or HMPREF9607_RS02445 or HMPREF9607_RS04835 or HMPREF9607_RS04835
   MetaNetX MNXR46338

4. Hydrolysis of L-alanylglycine (ALAGLY1c), EC 3.4.11.23
   L-alanylglycine + H2O ⇌ L-alanine + Glycine  (cytosol)
   Genes: (HMPREF9607_RS02255 or HMPREF9607_RS01460) or HMPREF9607_RS02445 or HMPREF9607_RS04835 or HMPREF9607_RS04835
   MetaNetX MNXR63968

5. Hydrolysis of L-alanyl-L-histidine (ALAHIS1c), EC 3.4.11.23
   L-alanyl-L-histidine + H2O ⇌ L-alanine + L-histidine  (cytosol)
   Genes: (HMPREF9607_RS01460 or HMPREF9607_RS02255) or HMPREF9607_RS02445 or HMPREF9607_RS04835 or HMPREF9607_RS04835
   MetaNetX MNXR63969

6. Hydrolysis of L-alanyl-L-leucine (ALALEU1c), EC 3.4.11.23
   L-alanyl-L-leucine + H2O ⇌ L-alanine + L-leucine  (cytosol)
   Genes: (HMPREF9607_RS01460 or HMPREF9607_RS02255) or HMPREF9607_RS02445 or HMPREF9607_RS04835 or HMPREF9607_RS04835
   MetaNetX MNXR14387

7. Hydrolysis of L-alanyl-L-threonine (ALATHR1c), EC 3.4.11.23
   L-alanyl-L-threonine + H2O ⇌ L-alanine + L-threonine  (cytosol)
   Genes: (HMPREF9607_RS01460 or HMPREF9607_RS02255) or HMPREF9607_RS02445 or HMPREF9607_RS04835 or HMPREF9607_RS04835
   MetaNetX MNXR80879

8. Hydrolysis of L-methionyl-L-alanine (METALA1c), EC 3.4.11.23
   H2O + L-methionyl-L-alanine ⇌ L-alanine + L-methionine  (cytosol)
   Genes: (HMPREF9607_RS02255 or HMPREF9607_RS01460) or HMPREF9607_RS02445 or HMPREF9607_RS04835 or HMPREF9607_RS04835
   MetaNetX MNXR80876

9. Hydrolysis of Glycyl-L-methionine (GLYMET1c), EC 3.4.11.23
   Glycyl-L-methionine + H2O ⇌ Glycine + L-methionine  (cytosol)
   Genes: (HMPREF9607_RS02255 or HMPREF9607_RS01460) or HMPREF9607_RS02445 or HMPREF9607_RS04835 or HMPREF9607_RS04835
   MetaNetX MNXR63965

10. Hydrolysis of Glycyl-L-asparagine (GLYASN1c), EC 3.4.11.23
   Glycyl-L-asparagine + H2O ⇌ L-asparagine + Glycine  (cytosol)
   Genes: (HMPREF9607_RS02255 or HMPREF9607_RS01460) or HMPREF9607_RS02445 or HMPREF9607_RS04835 or HMPREF9607_RS04835
   MetaNetX MNXR63971

11. Hydrolysis of Glycyl-L-aspartate (GLYASP1c), EC 3.4.11.23
   Glycyl-L-aspartate + H2O ⇌ L-aspartate + Glycine  (cytosol)
   Genes: (HMPREF9607_RS02255 or HMPREF9607_RS01460) or HMPREF9607_RS02445 or HMPREF9607_RS04835 or HMPREF9607_RS04835
   MetaNetX MNXR63975

12. Hydrolysis of Glycyl-L-glutamine (GLYGLN1c), EC 3.4.11.23
   Glycyl-L-glutamine + H2O ⇌ L-glutamine + Glycine  (cytosol)
   Genes: (HMPREF9607_RS02255 or HMPREF9607_RS01460) or HMPREF9607_RS02445 or HMPREF9607_RS04835 or HMPREF9607_RS04835
   MetaNetX MNXR63972

13. Hydrolysis of Glycyl-L-glutamate (GLYGLU1c), EC 3.4.11.23
   Glycyl-L-glutamate + H2O ⇌ L-glutamate + Glycine  (cytosol)
   Genes: (HMPREF9607_RS02255 or HMPREF9607_RS01460) or HMPREF9607_RS02445 or HMPREF9607_RS04835 or HMPREF9607_RS04835
   MetaNetX MNXR63973

14. Hydrolysis of Glycylleucine (GLYLEUHYDROc), EC 3.4.11.2
   Glycylleucine + H2O ⇌ Glycine + L-leucine  (cytosol)
   Genes: (HMPREF9607_RS01460 or HMPREF9607_RS02255) or HMPREF9607_RS02445 or HMPREF9607_RS04835 or HMPREF9607_RS04835
   MetaNetX MNXR100349

15. Hydrolysis of Glycylphenylalanine (GLYPHEHYc), EC 3.4.11.2
   Glycylphenylalanine + H2O ⇌ Glycine + L-phenylalanine  (cytosol)
   Genes: (HMPREF9607_RS02255 or HMPREF9607_RS01460) or HMPREF9607_RS02445 or HMPREF9607_RS04835 or HMPREF9607_RS04835
   MetaNetX MNXR100357

16. Hydrolysis of Prolylglycine (GLYPROPRO1c), EC 3.4.13.18
   Glycylproline + H2O ⇌ Glycine + L-proline  (cytosol)
   Genes: (HMPREF9607_RS02255 or HMPREF9607_RS01460) or HMPREF9607_RS02445 or HMPREF9607_RS04835 or HMPREF9607_RS04835
   MetaNetX MNXR100360

17. Hydrolysis of Glycyl-L-tyrosine (GLYTYR1c), EC 3.4.11.23
   Glycyl-L-tyrosine + H2O ⇌ Glycine + L-tyrosine  (cytosol)
   Genes: (HMPREF9607_RS02255 or HMPREF9607_RS01460) or HMPREF9607_RS02445 or HMPREF9607_RS04835 or HMPREF9607_RS04835
   MetaNetX MNXR29607

18. Gly-Cys aminopeptidase (AMPTASEGC)
   Gly-Cys + H2O → L-cysteine + Glycine  (cytosol)
   Genes: (HMPREF9607_RS01460 or HMPREF9607_RS02255) or HMPREF9607_RS02445 or HMPREF9607_RS04835 or HMPREF9607_RS04835
   MetaNetX MNXR29604

Genes: HMPREF9607_RS02255, HMPREF9607_RS01460, HMPREF9607_RS02445, HMPREF9607_RS04835